Rubrobacter_xylanophilus_DSM_9941_SEED_model (yw595/SEED): Pyruvate Alanine Serine Interconversions
Organism: Rubrobacter xylanophilus DSM 9941
3 reactions and 3 genes.

1. L-Alanine:3-oxopropanoate aminotransferase (rxn02925), EC 2.6.1.18
   L-Alanine + 3-Oxo-2-methylpropanoate ⇌ Pyruvate + L-3-Amino-isobutyrate  (cytosol)
   Genes: peg.2550

2. L-Alanine:NAD+ oxidoreductase (deaminating) (rxn00278), EC 1.4.1.1
   H2O + NAD + L-Alanine ⇌ NADH + NH3 + Pyruvate + H+  (cytosol)
   Genes: (peg.1329) or (peg.2547)

3. L-Alanine:3-oxopropanoate aminotransferase (rxn00656), EC 2.6.1.18
   L-Alanine + 3-Oxopropanoate ⇌ Pyruvate + beta-Alanine  (cytosol)
   Genes: peg.2550

Genes: peg.2550, peg.1329, peg.2547